2015_09_22_model (marichards/methanococcus): Peptidoglycan Biosynthesis
Organism: an organism or community that the file does not name
6 reactions and 4 genes.

- D-Glucosamine1-phosphate + Acetyl-CoA -> H+ + N-Acetyl-D-glucosamine1-phosphate + CoA in the cytosol. Acetyl-CoA:D-glucosamine-1-phosphate N-acetyltransferase (EC 2.3.1.157, 2.3.1.4), encoded by mmp1076 and mmp1076.
- N-Acetyl-D-glucosamine1-phosphate + UTP <-> PPi + UDP-N-acetylglucosamine in the cytosol. UTP:N-acetyl-alpha-D-glucosamine-1-phosphate uridylyltransferase (EC 2.7.7.23), encoded by mmp1076 and mmp1076.
- UDP-N-acetylglucosamine + Undecaprenyl-diphospho-N-acetylmuramoyl-L-alanyl-D-glutamyl-meso-2-6-diaminopimeloyl-D-alanyl-D-alanine -> UDP + Undecaprenyl-diphospho-N-acetylmuramoyl--N-acetylglucosamine-L-ala-D-glu-meso-2-6-diaminopimeloyl-D-ala-D-ala in the cytosol. UDP-N-acetylglucosamine-N-acetylmuramyl-(pentapeptide)pyrophosphoryl-undecaprenol N-acetylglucosamine transferase (EC 2.4.1.227), encoded by mmp0403.
- ATP + NH3 + Undecaprenyl-diphospho-N-acetylmuramoyl--N-acetylglucosamine-L-ala-D-glu-meso-2-6-diaminopimeloyl-D-ala-D-ala -> H+ + Phosphate + ADP + Undecaprenyl-diphospho-N-acetylmuramoyl-(N-acetylglucosamine)-L-alanyl-D-glutaminyl-meso-2,6-diaminopimeloyl-D-alanyl-D-alanine in the cytosol. Undecaprenyl-diphospho-N-acetylmuramoyl-(N-acetylglucosamine)- (EC 6.3.1.2), encoded by mmp1206.
- ATP + NH3 + Undecaprenyl-diphospho-N-acetylmuramoyl-(N-acetylglucosamine)-L-alanyl-gamma-D-glutamyl-L-lysyl-D-alanyl-D-alanine -> H+ + Phosphate + ADP + Undecaprenyl-diphospho-N-acetylmuramoyl-(N-acetylglucosamine)-L-alanyl-D-isoglutaminyl-L-lysyl-D-alanyl-D-alanine in the cytosol. Undecaprenyl-diphospho-N-acetylmuramoyl-(N-acetylglucosamine)- (EC 6.3.1.2), encoded by mmp1206.
- Undecaprenylphosphate + UDP-N-acetylmuramoyl-L-alanyl-D-glutamyl-6-carboxy-L-lysyl-D-alanyl- D-alanine -> UMP + Undecaprenyl-diphospho-N-acetylmuramoyl-L-alanyl-D-glutamyl-meso-2-6-diaminopimeloyl-D-alanyl-D-alanine in the cytosol. UDPMurAc(oyl-L-Ala-D-gamma-Glu-L-Lys-D-Ala-D-Ala):undecaprenyl- (EC 2.7.8.13), encoded by mmp1423.

Genes: mmp1076, mmp1206, mmp0403, mmp1423